One subsystem of Vibrio_cholerae_O395_SEED_model (yw595/SEED), a genome-scale metabolic model of Vibrio cholerae O395: 6 reactions and 12 genes.

- Oxaloacetate + H+ -> CO2 + Pyruvate in the cytosol. Oxaloacetate carboxy-lyase (EC 4.1.1.3), encoded by (peg.1142 and peg.1143 and peg.1144) or (peg.934 and peg.935).
- ATP + Pyruvate <-> ADP + Phosphoenolpyruvate in the cytosol. ATP:pyruvate O2-phosphotransferase (EC 2.7.1.40), encoded by (peg.2243) or (peg.565) or (peg.899).
- H2O + ATP + Pyruvate -> Phosphate + AMP + Phosphoenolpyruvate + H+ in the cytosol. ATP:pyruvate,water phosphotransferase (EC 2.7.9.2), encoded by peg.222.
- NAD + L-Malate -> NADH + CO2 + Pyruvate in the cytosol. (S)-Malate:NADP+ oxidoreductase(oxaloacetate-decarboxylating) (EC 1.1.1.39), encoded by peg.1560.
- NADP + L-Malate -> NADPH + CO2 + Pyruvate in the cytosol. (S)-Malate:NADP+ oxidoreductase(oxaloacetate-decarboxylating) (EC 1.1.1.39), encoded by peg.2830.
- ATP + Oxaloacetate + H+ -> ADP + CO2 + Phosphoenolpyruvate in the cytosol. ATP:oxaloacetate carboxy-lyase (transphosphorylating) (EC 4.1.1.49), encoded by peg.2886.

Genes: peg.1142, peg.1143, peg.1144, peg.934, peg.935, peg.1560, peg.2830, peg.2243, peg.565, peg.899, peg.2886, peg.222

Subsystem: Pyruvate metabolism I: anaplerotic reactions, PEP